Cardiolipin Biosynthesis CL(a-13:0/a-25:0/i-21:0/i-17:0) (SMP0045215, PW046119)

Organism: Homo sapiens
Category: Disease

Description:
Cardiolipin (CL) is an important component of the inner mitochondrial membrane where it constitutes about 20% of the total lipid composition. It is essential for the optimal function of numerous enzymes that are involved in mitochondrial energy metabolism. (Wikipedia) Cardiolipin biosynthesis occurs mainly in the mitochondria, but there also exists an alternative synthesis route for CDP-diacylglycerol that takes place in the endoplasmic reticulum. This second route may supplement this pathway. All membrane-localized enzymes are coloured dark green in the image. First, dihydroxyacetone phosphate (or glycerone phosphate) from glycolysis is used by the cytosolic enzyme glycerol-3-phosphate dehydrogenase [NAD(+)] to synthesize sn-glycerol 3-phosphate. Second, the mitochondrial outer membrane enzyme glycerol-3-phosphate acyltransferase esterifies an acyl-group to the sn-1 position of sn-glycerol 3-phosphate to form 1-acyl-sn-glycerol 3-phosphate (lysophosphatidic acid or LPA). Third, the enzyme 1-acyl-sn-glycerol-3-phosphate acyltransferase converts LPA into phosphatidic acid (PA or 1,2-diacyl-sn-glycerol 3-phosphate) by esterifying an acyl-group to the sn-2 position of the glycerol backbone. PA is then transferred to the inner mitochondrial membrane to continue cardiolipin synthesis. Fourth, magnesium-dependent phosphatidate cytidylyltransferase catalyzes the conversion of PA into CDP-diacylglycerol. Fifth, CDP-diacylglycerol--glycerol-3-phosphate 3-phosphatidyltransferase synthesizes phosphatidylglycerophosphate (PGP). Sixth, phosphatidylglycerophosphatase and protein-tyrosine phosphatase dephosphorylates PGP to form phosphatidylglycerol (PG). Last, cardiolipin synthase catalyzes the synthesis of cardiolipin by transferring a phosphatidyl group from a second CDP-diacylglycerol to PG. It requires a divalent metal cation cofactor. Newly synthesized cardiolipins undergo remodeling, a process carried out by the enzyme tafazzin. A mutated tafazzin gene disrupts this post-synthetic remodeling and causes Barth syndrome (BTHS), an X-linked human disease (PMID: 16973164). BTHS patients seem to lack acyl specificity and consequently, many potential cardiolipin species can exist (PMID: 16226238).

Reactions and transport:
1. NADH + Dihydroxyacetone phosphate + Hydrogen Ion => NAD + Glycerol 3-phosphate; catalyst: Glycerol-3-phosphate dehydrogenase [NAD(+)], cytoplasmic (GPD1)
2. Anteisotridecanoyl-CoA + Glycerol 3-phosphate => Coenzyme A + LPA(a-13:0/0:0); catalyst: Glycerol-3-phosphate acyltransferase 1, mitochondrial (GPAM)
3. Anteisopentacosanoyl-CoA + LPA(a-13:0/0:0) => Coenzyme A + PA(a-13:0/a-25:0); catalyst: 1-acyl-sn-glycerol-3-phosphate acyltransferase epsilon (AGPAT5)
4. Cytidine triphosphate + PA(a-13:0/a-25:0) => CDP-DG(a-13:0/a-25:0) + Pyrophosphate; catalyst: Phosphatidate cytidylyltransferase 2 (CDS2); EC 2.7.7.41
5. CDP-DG(a-13:0/a-25:0) + Glycerol 3-phosphate => PGP(a-13:0/a-25:0) + Cytidine monophosphate; catalyst: CDP-diacylglycerol--glycerol-3-phosphate 3-phosphatidyltransferase, mitochondrial (PGS1); EC 2.7.8.5
6. PGP(a-13:0/a-25:0) + Water => PG(a-13:0/a-25:0) + Phosphate; catalyst: Phosphatidylglycerophosphatase and protein-tyrosine phosphatase 1 (PTPMT1)
7. PG(a-13:0/a-25:0) + CDP-DG(i-21:0/i-17:0) => Cytidine monophosphate + CL(a-13:0/a-25:0/i-21:0/i-17:0); catalyst: Cardiolipin synthase (CRLS1)

Linked pathways:
Glycolysis via Dihydroxyacetone phosphate

Proteins:
Phosphatidate cytidylyltransferase 2 (CDS2, O95674); Cardiolipin synthase (CRLS1, Q9UJA2); CDP-diacylglycerol--glycerol-3-phosphate 3-phosphatidyltransferase, mitochondrial (PGS1, Q32NB8); Glycerol-3-phosphate acyltransferase 1, mitochondrial (GPAM, Q9HCL2); Glycerol-3-phosphate dehydrogenase [NAD(+)], cytoplasmic (GPD1, P21695); Phosphatidylglycerophosphatase and protein-tyrosine phosphatase 1 (PTPMT1, Q8WUK0); 1-acyl-sn-glycerol-3-phosphate acyltransferase epsilon (AGPAT5, Q9NUQ2)

Metabolites:
Anteisopentacosanoyl-CoA; Anteisotridecanoyl-CoA; CDP-DG(a-13:0/a-25:0); CDP-DG(i-21:0/i-17:0); CL(a-13:0/a-25:0/i-21:0/i-17:0); Coenzyme A; Cytidine monophosphate; Cytidine triphosphate; Dihydroxyacetone phosphate; Glycerol 3-phosphate; Hydrogen Ion; LPA(a-13:0/0:0); NAD; NADH; PA(a-13:0/a-25:0); PG(a-13:0/a-25:0); PGP(a-13:0/a-25:0); Phosphate; Pyrophosphate; Water

References:
PMID 16678169, PMID 21173190, PMID 22409430, PMID 18238778, PMID 16460752, PMID 24549054, PMID 7772607, PMID 14702039, PMID 17974005